2-Oxocarboxylic acid metabolism - Enterobacter huaxiensis
KEGG pathway ehu01210
Organism: Enterobacter huaxiensis (Prokaryotes > Bacteria > Enterobacteria > Enterobacter)
The steps and any description are KEGG's general ones. This genome's genes are matched to them by orthology.
Class: Pathway map

2-Oxocarboxylic acids, also called 2-oxo acids and alpha-keto acids, are the most elementary set of metabolites that includes pyruvate (2-oxopropanoate), 2-oxobutanoate, oxaloacetate (2-oxosuccinate) and 2-oxoglutarate. This diagram illustrates the architecture of chain extension and modification reaction modules for 2-oxocarboxylic acids. The chain extension module RM001 is a tricarboxylic pathway where acetyl-CoA derived carbon is used to extend the chain length by one. The chain modification modules RM002 (including RM032) and RM033, together with a reductive amination step (RC00006 or RC00036), generate basic and branched-chain amino acids, respectively. The modification module RM030 is used in the biosynthesis of glucosinolates, a class of plant secondary metabolites, for conversion to oxime followed by addition of thio-glucose moiety. Furthermore, the chain extension from 2-oxoadipate to 2-oxosuberate is followed by coenzyme B biosynthesis in methonogenic archaea.

Valine/isoleucine biosynthesis, pyruvate => valine / 2-oxobutanoate => isoleucine (module M00019, complete in this genome):
1. Pyruvate => (S)-2-Acetolactate. (S)-2-Acetolactate + CO2 <=> 2 Pyruvate (R00226, EC 2.2.1.6). Catalysed by acetolactate synthase I/II/III large subunit: ilvB (D5067_0000175), D5067_0004050, alsS (D5067_0017040), ilvI (D5067_0019295), D5067_0022580; acetolactate synthase I/III small subunit: ilvN (D5067_0000180), ilvN (D5067_0019290); acetolactate synthase II small subunit: ilvM (D5067_0022575).
2. (S)-2-Acetolactate <=> 3-Hydroxy-3-methyl-2-oxobutanoic acid (R05071, EC 1.1.1.86). Catalysed by ketol-acid reductoisomerase: ilvC (D5067_0022550).
3. 3-Hydroxy-3-methyl-2-oxobutanoic acid => (R)-2,3-Dihydroxy-3-methylbutanoate. (R)-2,3-Dihydroxy-3-methylbutanoate + NADP+ <=> 3-Hydroxy-3-methyl-2-oxobutanoic acid + NADPH + H+ (R04440, EC 1.1.1.86). Catalysed by ketol-acid reductoisomerase: ilvC.
  Alternative to steps 2-3: (S)-2-Acetolactate => (R)-2,3-Dihydroxy-3-methylbutanoate. (R)-2,3-Dihydroxy-3-methylbutanoate + NADP+ <=> (S)-2-Acetolactate + NADPH + H+ (R04439, EC 1.1.1.86). Catalysed by ketol-acid reductoisomerase: ilvC.
4. (R)-2,3-Dihydroxy-3-methylbutanoate => 3-Methyl-2-oxobutanoic acid. (R)-2,3-Dihydroxy-3-methylbutanoate <=> 3-Methyl-2-oxobutanoic acid + H2O (R04441, EC 4.2.1.9). Catalysed by dihydroxy-acid dehydratase: ilvD (D5067_0022565).
5. 3-Methyl-2-oxobutanoic acid <=> L-Valine. L-Valine + 2-Oxoglutarate <=> 3-Methyl-2-oxobutanoic acid + L-Glutamate (R01214, EC 2.6.1.42). Catalysed by branched-chain amino acid aminotransferase: ilvE (D5067_0022570).
6. New starting compound: 2-Oxobutanoate => (S)-2-Aceto-2-hydroxybutanoate. Pyruvate + 2-Oxobutanoate <=> (S)-2-Aceto-2-hydroxybutanoate + CO2 (R08648, EC 2.2.1.6). Catalysed by acetolactate synthase I/II/III large subunit: ilvB, D5067_0004050, alsS, ilvI, D5067_0022580; acetolactate synthase I/III small subunit: ilvN; acetolactate synthase II small subunit: ilvM.
7. (S)-2-Aceto-2-hydroxybutanoate <=> (R)-3-Hydroxy-3-methyl-2-oxopentanoate (R05069, EC 1.1.1.86). Catalysed by ketol-acid reductoisomerase: ilvC.
8. (R)-3-Hydroxy-3-methyl-2-oxopentanoate => (R)-2,3-Dihydroxy-3-methylpentanoate. (R)-2,3-Dihydroxy-3-methylpentanoate + NADP+ <=> (R)-3-Hydroxy-3-methyl-2-oxopentanoate + NADPH + H+ (R05068, EC 1.1.1.86). Catalysed by ketol-acid reductoisomerase: ilvC.
9. (R)-2,3-Dihydroxy-3-methylpentanoate => (S)-3-Methyl-2-oxopentanoic acid. (R)-2,3-Dihydroxy-3-methylpentanoate <=> (S)-3-Methyl-2-oxopentanoic acid + H2O (R05070, EC 4.2.1.9). Catalysed by dihydroxy-acid dehydratase: ilvD.
10. (S)-3-Methyl-2-oxopentanoic acid <=> L-Isoleucine. L-Isoleucine + 2-Oxoglutarate <=> (S)-3-Methyl-2-oxopentanoic acid + L-Glutamate (R02199, EC 2.6.1.42). Catalysed by branched-chain amino acid aminotransferase: ilvE.

Citrate cycle, first carbon oxidation, oxaloacetate => 2-oxoglutarate (module M00010, complete in this genome):
1. Oxaloacetate + Acetyl-CoA => Citrate. Citrate + CoA <=> Acetyl-CoA + H2O + Oxaloacetate (R00351, EC 2.3.3.1). Catalysed by citrate synthase: D5067_0016315.
2. Citrate => Isocitrate. Citrate <=> cis-Aconitate + H2O (R01325, EC 4.2.1.3). Catalysed by aconitate hydratase: acnA (D5067_0010365); aconitate hydratase 2 / 2-methylisocitrate dehydratase: acnB (D5067_0019085). Then: Isocitrate <=> cis-Aconitate + H2O (R01900, EC 4.2.1.3). Catalysed by aconitate hydratase: acnA; aconitate hydratase 2 / 2-methylisocitrate dehydratase: acnB. Alternatively: Citrate <=> Isocitrate (R01324, EC 4.2.1.3). Catalysed by aconitate hydratase: acnA; aconitate hydratase 2 / 2-methylisocitrate dehydratase: acnB.
3. Isocitrate => 2-Oxoglutarate. Isocitrate + NADP+ <=> Oxalosuccinate + NADPH + H+ (R01899, EC 1.1.1.42). Catalysed by isocitrate dehydrogenase: D5067_0013940. Then: Oxalosuccinate <=> 2-Oxoglutarate + CO2 (R00268, EC 1.1.1.42). Catalysed by isocitrate dehydrogenase: D5067_0013940. Alternatively: Isocitrate + NADP+ <=> 2-Oxoglutarate + CO2 + NADPH + H+ (R00267, EC 1.1.1.42). Catalysed by isocitrate dehydrogenase: D5067_0013940.

Ornithine biosynthesis, glutamate => ornithine (module M00028, complete in this genome):
1. L-Glutamate => N-Acetyl-L-glutamate. Acetyl-CoA + L-Glutamate <=> CoA + N-Acetyl-L-glutamate (R00259, EC 2.3.1.1). Catalysed by amino-acid N-acetyltransferase: D5067_0004630.
2. N-Acetyl-L-glutamate => N-Acetyl-L-glutamate 5-phosphate. ATP + N-Acetyl-L-glutamate <=> ADP + N-Acetyl-L-glutamate 5-phosphate (R02649, EC 2.7.2.8). Catalysed by acetylglutamate kinase: argB (D5067_0022680).
3. N-Acetyl-L-glutamate 5-phosphate => N-Acetyl-L-glutamate 5-semialdehyde. N-Acetyl-L-glutamate 5-semialdehyde + Orthophosphate + NADP+ <=> N-Acetyl-L-glutamate 5-phosphate + NADPH + H+ (R03443, EC 1.2.1.38). Catalysed by N-acetyl-gamma-glutamyl-phosphate reductase: argC (D5067_0022685).
4. N-Acetyl-L-glutamate 5-semialdehyde => N-Acetylornithine. N-Acetylornithine + 2-Oxoglutarate <=> N-Acetyl-L-glutamate 5-semialdehyde + L-Glutamate (R02283, EC 2.6.1.11). Catalysed by acetylornithine/N-succinyldiaminopimelate aminotransferase: D5067_0001835.
5. N-Acetylornithine => L-Ornithine. N-Acetylornithine + H2O <=> Acetate + L-Ornithine (R00669, EC 3.5.1.16). Catalysed by acetylornithine deacetylase: argE (D5067_0022690).

Leucine biosynthesis, 2-oxoisovalerate => 2-oxoisocaproate (module M00432, complete in this genome):
1. 3-Methyl-2-oxobutanoic acid + Acetyl-CoA => alpha-Isopropylmalate. alpha-Isopropylmalate + CoA <=> Acetyl-CoA + 3-Methyl-2-oxobutanoic acid + H2O (R01213, EC 2.3.3.13). Catalysed by 2-isopropylmalate synthase: leuA (D5067_0005320), leuA (D5067_0019310).
2. alpha-Isopropylmalate => (2R,3S)-3-Isopropylmalate. alpha-Isopropylmalate <=> 2-Isopropylmaleate + H2O (R03968, EC 4.2.1.33). Catalysed by 3-isopropylmalate/(R)-2-methylmalate dehydratase large subunit: leuC (D5067_0019320); 3-isopropylmalate/(R)-2-methylmalate dehydratase small subunit: leuD (D5067_0019325). Then: (2R,3S)-3-Isopropylmalate <=> 2-Isopropylmaleate + H2O (R04001, EC 4.2.1.33). Catalysed by 3-isopropylmalate/(R)-2-methylmalate dehydratase large subunit: leuC; 3-isopropylmalate/(R)-2-methylmalate dehydratase small subunit: leuD.
3. (2R,3S)-3-Isopropylmalate => 4-Methyl-2-oxopentanoate. (2R,3S)-3-Isopropylmalate + NAD+ <=> (2S)-2-Isopropyl-3-oxosuccinate + NADH + H+ (R04426, EC 1.1.1.85). Catalysed by 3-isopropylmalate dehydrogenase: leuB (D5067_0019315). Then: 4-Methyl-2-oxopentanoate + CO2 <=> (2S)-2-Isopropyl-3-oxosuccinate (R01652). Non-enzymatic.

Pyruvate oxidation, pyruvate => acetyl-CoA (module M00307, complete in this genome):
1. Pyruvate + Thiamin diphosphate => 2-(alpha-Hydroxyethyl)thiamine diphosphate. Pyruvate + Thiamin diphosphate <=> 2-(alpha-Hydroxyethyl)thiamine diphosphate + CO2 (R00014, EC 1.2.4.1, 2.2.1.6). Catalysed by pyruvate dehydrogenase E1 component: aceE (D5067_0019115); acetolactate synthase I/II/III large subunit: ilvB, D5067_0004050, alsS, ilvI, D5067_0022580; acetolactate synthase I/III small subunit: ilvN; acetolactate synthase II small subunit: ilvM.
2. 2-(alpha-Hydroxyethyl)thiamine diphosphate + Enzyme N6-(lipoyl)lysine <=> [Dihydrolipoyllysine-residue acetyltransferase] S-acetyldihydrolipoyllysine + Thiamin diphosphate (R03270, EC 1.2.4.1). Catalysed by pyruvate dehydrogenase E1 component: aceE.
3. [Dihydrolipoyllysine-residue acetyltransferase] S-acetyldihydrolipoyllysine => Acetyl-CoA + Enzyme N6-(dihydrolipoyl)lysine. Acetyl-CoA + Enzyme N6-(dihydrolipoyl)lysine <=> CoA + [Dihydrolipoyllysine-residue acetyltransferase] S-acetyldihydrolipoyllysine (R02569, EC 2.3.1.12). Catalysed by pyruvate dehydrogenase E2 component (dihydrolipoyllysine-residue acetyltransferase): aceF (D5067_0019110).
  Alternative to steps 1-3: Pyruvate => Acetyl-CoA. Pyruvate + CoA + NAD+ <=> Acetyl-CoA + CO2 + NADH + H+ (R00209, EC 1.2.1.104). Catalysed by pyruvate dehydrogenase E1 component: aceE; dihydrolipoyl dehydrogenase: lpdA (D5067_0019105); pyruvate dehydrogenase E2 component (dihydrolipoyllysine-residue acetyltransferase): aceF. Alternatively: 2 Reduced ferredoxin + Acetyl-CoA + CO2 + 2 H+ <=> 2 Oxidized ferredoxin + Pyruvate + CoA (R01196, EC 1.2.7.1). Catalysed by pyruvate-ferredoxin/flavodoxin oxidoreductase: nifJ (D5067_0010995). Alternatively: Pyruvate + CoA + Oxidized flavodoxin <=> Acetyl-CoA + CO2 + Reduced flavodoxin (R10866, EC 1.2.8.1). Catalysed by pyruvate-ferredoxin/flavodoxin oxidoreductase: nifJ.
4. Enzyme N6-(dihydrolipoyl)lysine => Enzyme N6-(lipoyl)lysine. Enzyme N6-(dihydrolipoyl)lysine + NAD+ <=> Enzyme N6-(lipoyl)lysine + NADH + H+ (R07618, EC 1.8.1.4). Catalysed by dihydrolipoyl dehydrogenase: lpdA.

Ectoine biosynthesis, aspartate => ectoine (module M00033, partly present):
1. L-Aspartate => 4-Phospho-L-aspartate. ATP + L-Aspartate <=> ADP + 4-Phospho-L-aspartate (R00480, EC 2.7.2.4). Catalysed by aspartate kinase: lysC (D5067_0021920).
2. 4-Phospho-L-aspartate => L-Aspartate 4-semialdehyde. L-Aspartate 4-semialdehyde + Orthophosphate + NADP+ <=> 4-Phospho-L-aspartate + NADPH + H+ (R02291, EC 1.2.1.11). Catalysed by aspartate-semialdehyde dehydrogenase: asd (D5067_0001565).
3. L-Aspartate 4-semialdehyde => L-2,4-Diaminobutanoate. L-Glutamate + L-Aspartate 4-semialdehyde <=> 2-Oxoglutarate + L-2,4-Diaminobutanoate (R06977, EC 2.6.1.76). Catalysed by diaminobutyrate-2-oxoglutarate transaminase: D5067_0007910.
4. L-2,4-Diaminobutanoate => N(gamma)-Acetyldiaminobutyrate. Reaction R06978. No gene is listed for this step.
5. N(gamma)-Acetyldiaminobutyrate => Ectoine. Reaction R06979. No gene is listed for this step.

Isoleucine biosynthesis, pyruvate => 2-oxobutanoate (module M00535, partly present):
1. Pyruvate => (R)-2-Methylmalate. Reaction R07399. No gene is listed for this step.
2. (R)-2-Methylmalate => 2-Methylmaleate. (R)-2-Methylmalate <=> 2-Methylmaleate + H2O (R03896, EC 4.2.1.35). Catalysed by 3-isopropylmalate/(R)-2-methylmalate dehydratase large subunit: leuC; 3-isopropylmalate/(R)-2-methylmalate dehydratase small subunit: leuD.
3. 2-Methylmaleate => D-erythro-3-Methylmalate. 2-Methylmaleate + H2O <=> D-erythro-3-Methylmalate (R03898, EC 4.2.1.35). Catalysed by 3-isopropylmalate/(R)-2-methylmalate dehydratase large subunit: leuC; 3-isopropylmalate/(R)-2-methylmalate dehydratase small subunit: leuD.
4. D-erythro-3-Methylmalate => 2-Oxobutanoate. 2-Oxobutanoate + CO2 + NADH + H+ <=> D-erythro-3-Methylmalate + NAD+ (R00994, EC 1.1.1.85). Catalysed by 3-isopropylmalate dehydrogenase: leuB.

Further reactions:
  2-Oxoglutarate <=> L-Glutamate. L-Alanine + 2-Oxoglutarate <=> Pyruvate + L-Glutamate (R00258, EC 2.6.1.2). Catalysed by alanine-synthesizing transaminase: D5067_0007265.
  Links 2-Oxoglutarate + L-Phenylalanine and L-Glutamate + Phenylpyruvate. L-Phenylalanine + 2-Oxoglutarate <=> Phenylpyruvate + L-Glutamate (R00694, EC 2.6.1.1). Catalysed by aspartate aminotransferase: D5067_0015100.
  Links 2-Oxoglutarate + L-Tyrosine and L-Glutamate + 3-(4-Hydroxyphenyl)pyruvate. L-Tyrosine + 2-Oxoglutarate <=> 3-(4-Hydroxyphenyl)pyruvate + L-Glutamate (R00734, EC 2.6.1.1). Catalysed by aspartate aminotransferase: D5067_0015100.
  2-Oxoglutarate => Succinyl-CoA. 2-Oxoglutarate + CoA + NAD+ <=> Succinyl-CoA + CO2 + NADH + H+ (R08549, EC 1.2.1.105). Catalysed by 2-oxoglutarate dehydrogenase E1 component: sucA (D5067_0016290); dihydrolipoyl dehydrogenase: lpdA; 2-oxoglutarate dehydrogenase E2 component (dihydrolipoamide succinyltransferase): odhB (D5067_0016285).
  2-Oxoadipate => Glutaryl-CoA. 2-Oxoadipate + CoA + NAD+ <=> Glutaryl-CoA + CO2 + NADH + H+ (R01933, EC 1.2.1.-). Catalysed by dihydrolipoyl dehydrogenase: lpdA; 2-oxoglutarate dehydrogenase E2 component (dihydrolipoamide succinyltransferase): odhB.
  2-Oxoadipate <=> L-2-Aminoadipate. L-2-Aminoadipate + 2-Oxoglutarate <=> 2-Oxoadipate + L-Glutamate (R01939, EC 2.6.1.39). Catalysed by 2-aminoadipate transaminase: D5067_0005470.
  (S)-2-Acetolactate => (R)-Acetoin. (S)-2-Acetolactate <=> (R)-Acetoin + CO2 (R02948, EC 4.1.1.5). Catalysed by acetolactate decarboxylase: budA (D5067_0017045).
  3-Methyl-2-oxobutanoic acid => 2-Methylpropanoyl-CoA. 3-Methyl-2-oxobutanoic acid + CoA + NAD+ <=> 2-Methylpropanoyl-CoA + CO2 + NADH + H+ (R01210, EC 1.2.1.25). Catalysed by dihydrolipoyl dehydrogenase: lpdA.
  2-Oxobutanoate <=> (S)-2-Aminobutanoate. (S)-2-Aminobutanoate + 2-Oxoglutarate <=> 2-Oxobutanoate + L-Glutamate (R10991, EC 2.6.1.42). Catalysed by branched-chain amino acid aminotransferase: ilvE.
  (S)-3-Methyl-2-oxopentanoic acid => (S)-2-Methylbutanoyl-CoA. (S)-3-Methyl-2-oxopentanoic acid + CoA + NAD+ <=> (S)-2-Methylbutanoyl-CoA + CO2 + NADH + H+ (R03171, EC 1.2.1.25). Catalysed by dihydrolipoyl dehydrogenase: lpdA.
  Oxaloacetate <=> L-Aspartate. L-Aspartate + 2-Oxoglutarate <=> Oxaloacetate + L-Glutamate (R00355, EC 2.6.1.1). Catalysed by aspartate aminotransferase: D5067_0015100.
  alpha-Isopropylmalate => (2R,3S)-3-Isopropylmalate. (2R,3S)-3-Isopropylmalate <=> alpha-Isopropylmalate (R10170, EC 4.2.1.33). Catalysed by 3-isopropylmalate/(R)-2-methylmalate dehydratase large subunit: leuC; 3-isopropylmalate/(R)-2-methylmalate dehydratase small subunit: leuD.
  (2R,3S)-3-Isopropylmalate => 4-Methyl-2-oxopentanoate. (2R,3S)-3-Isopropylmalate + NAD+ <=> 4-Methyl-2-oxopentanoate + CO2 + NADH + H+ (R10052, EC 1.1.1.85). Catalysed by 3-isopropylmalate dehydrogenase: leuB.
  4-Methyl-2-oxopentanoate <=> L-Leucine. L-Leucine + 2-Oxoglutarate <=> 4-Methyl-2-oxopentanoate + L-Glutamate (R01090, EC 2.6.1.42). Catalysed by branched-chain amino acid aminotransferase: ilvE.
  4-Methyl-2-oxopentanoate => 3-Methylbutanoyl-CoA. 4-Methyl-2-oxopentanoate + CoA + NAD+ <=> 3-Methylbutanoyl-CoA + CO2 + NADH + H+ (R01651, EC 1.2.1.25). Catalysed by dihydrolipoyl dehydrogenase: lpdA.
  L-Alanine <=> Pyruvate. L-Alanine + Glyoxylate <=> Pyruvate + Glycine (R00369, EC 2.6.1.-). Catalysed by 2-aminoadipate transaminase: D5067_0005470.
  2-(2'-Methylthio)ethylmalic acid <=> 3-(2'-Methylthio)ethylmalic acid (R08620, EC 4.2.1.170). Catalysed by 3-isopropylmalate/(R)-2-methylmalate dehydratase large subunit: leuC.
  Links 2-Oxo-5-methylthiopentanoic acid and Homomethionine. 2-Oxo-5-methylthiopentanoic acid + L-Amino acid <=> Homomethionine + 2-Oxo acid (R08622, EC 2.6.1.-). Catalysed by branched-chain amino acid aminotransferase: ilvE.
  2-(3'-Methylthio)propylmalic acid <=> 3-(3'-Methylthio)propylmalic acid (R08624, EC 4.2.1.170). Catalysed by 3-isopropylmalate/(R)-2-methylmalate dehydratase large subunit: leuC.
  Links 2-Oxo-6-methylthiohexanoic acid and Dihomomethionine. 2-Oxo-6-methylthiohexanoic acid + L-Amino acid <=> Dihomomethionine + 2-Oxo acid (R08626, EC 2.6.1.-). Catalysed by branched-chain amino acid aminotransferase: ilvE.
  2-(4'-Methylthio)butylmalic acid <=> 3-(4'-Methylthio)butylmalic acid (R08628, EC 4.2.1.170). Catalysed by 3-isopropylmalate/(R)-2-methylmalate dehydratase large subunit: leuC.
  2-(5'-Methylthio)pentylmalic acid <=> 3-(5'-Methylthio)pentylmalic acid (R08634, EC 4.2.1.170). Catalysed by 3-isopropylmalate/(R)-2-methylmalate dehydratase large subunit: leuC.
  2-(6'-Methylthio)hexylmalic acid <=> 3-(6'-Methylthio)hexylmalic acid (R08641, EC 4.2.1.170). Catalysed by 3-isopropylmalate/(R)-2-methylmalate dehydratase large subunit: leuC.
  2-(7'-Methylthio)heptylmalic acid <=> 3-(7'-Methylthio)heptylmalic acid (R08645, EC 4.2.1.170). Catalysed by 3-isopropylmalate/(R)-2-methylmalate dehydratase large subunit: leuC.

Modules complete in this genome:
  Valine/isoleucine biosynthesis, pyruvate => valine / 2-oxobutanoate => isoleucine (M00019)
  Ornithine biosynthesis, glutamate => ornithine (M00028)
  Citrate cycle, first carbon oxidation, oxaloacetate => 2-oxoglutarate (M00010)
  Citrate cycle, second carbon oxidation, 2-oxoglutarate => oxaloacetate (M00011)
  Leucine biosynthesis, 2-oxoisovalerate => 2-oxoisocaproate (M00432)
  Pyruvate oxidation, pyruvate => acetyl-CoA (M00307)
